One subsystem of Gut microbiome atlas model msp_0168, a genome-scale metabolic model of Firmicutes bacterium CAG:194 (metagenomic species pangenome msp_0168): 68 reactions.
The model file names no subsystems; reactions are grouped by the subsystem or pathway that their identifiers have in BiGG, VMH, KEGG or MetaCyc, so a group may be only a fragment of its pathway.

1. ATP phosphohydrolase (protein-secreting), EC 3.6.1.3, 3.6.1.5, 3.6.1.8, 3.6.1.15, 3.6.3.1, 3.6.3.2, 3.6.3.3, 3.6.3.4, 3.6.3.5, 3.6.3.6, 3.6.3.7, 3.6.3.8, 3.6.3.9, 3.6.3.10, 3.6.3.11, 3.6.3.12, 3.6.3.14, 3.6.3.15, 3.6.3.16, 3.6.3.17, 3.6.3.18, 3.6.3.19, 3.6.3.20, 3.6.3.21, 3.6.3.22, 3.6.3.23, 3.6.3.24, 3.6.3.25, 3.6.3.26, 3.6.3.27, 3.6.3.28, 3.6.3.29, 3.6.3.30, 3.6.3.31, 3.6.3.32, 3.6.3.33, 3.6.3.34, 3.6.3.35, 3.6.3.36, 3.6.3.37, 3.6.3.38, 3.6.3.39, 3.6.3.40, 3.6.3.41, 3.6.3.42, 3.6.3.43, 3.6.3.44, 3.6.3.46, 3.6.3.47, 3.6.3.48, 3.6.3.49, 3.6.3.50, 3.6.3.51, 3.6.3.52, 3.6.3.53, 3.6.4.1, 3.6.4.2, 3.6.4.3, 3.6.4.4, 3.6.4.5, 3.6.4.6, 3.6.4.7, 3.6.4.8, 3.6.4.9, 3.6.4.10, 3.6.4.11, 3.6.1.-
   H2O + ATP -> ADP + Phosphate + H+  (cytosol)

2. ATP pyrophosphohydrolase, EC 3.6.1.8
   H2O + ATP -> PPi + AMP  (cytosol)

3. ATP pyrophosphate-lyase (cyclizing), EC 4.6.1.1
   ATP -> PPi + cAMP  (cytosol)

4. Adenosine 3',5'-phosphate 5'-nucleotidohydrolase, EC 3.1.4.17
   H2O + cAMP -> AMP  (cytosol)

5. ATP:AMP phosphotransferase, EC 2.7.4.3
   ATP + AMP <-> 2 ADP  (cytosol)

6. Urea amidohydrolase, EC 3.5.1.5
   H2O + 2 H+ + Urea -> CO2 + 2 NH3  (cytosol)

7. ATP:carbamate phosphotransferase, EC 2.7.2.2
   ATP + CO2 + NH3 <-> ADP + H+ + Carbamoylphosphate  (cytosol)

8. AMP phosphoribohydrolase, EC 3.2.2.4
   H2O + AMP <-> ribose-5-phosphate + Adenine  (cytosol)

9. AMP:pyrophosphate phosphoribosyltransferase, EC 2.4.2.7, 2.4.2.8
   PRPP + Adenine -> PPi + AMP  (cytosol)

10. Adenosine:orthophosphate ribosyltransferase, EC 2.4.2.1
   Phosphate + H+ + Adenosine <-> Adenine + Ribose 1-phosphate  (cytosol)

11. Deoxyadenosine:orthophosphate ribosyltransferase, EC 2.4.2.1, 2.4.2.4
   Phosphate + H+ + Deoxyadenosine <-> Adenine + deoxyribose-1-phosphate  (cytosol)

12. Deoxyguanosine:orthophosphate ribosyltransferase, EC 2.4.2.1, 2.4.2.4
   Phosphate + H+ + Deoxyguanosine <-> Guanine + deoxyribose-1-phosphate  (cytosol)

13. GMP:pyrophosphate phosphoribosyltransferase, EC 2.4.2.7, 2.4.2.8, 2.4.2.22
   PRPP + Guanine -> PPi + GMP  (cytosol)

14. ATP:(d)GMP phosphotransferase, EC 2.7.4.8
   ATP + GMP <-> ADP + GDP  (cytosol)

15. Guanosine 5'-monophosphate phosphohydrolase, EC 3.1.3.5, 3.1.3.5
   H2O + GMP -> Phosphate + H+ + Guanosine  (cytosol)

16. guanosine:orthophosphate ribosyltransferase, EC 2.4.2.1, 2.4.2.15
   Phosphate + H+ + Guanosine <-> Guanine + Ribose 1-phosphate  (cytosol)

17. Guanine aminohydrolase, EC 3.5.4.3
   H2O + H+ + Guanine -> NH3 + XAN  (cytosol)

18. XMP:pyrophosphate phosphoribosyltransferase, EC 2.4.2.22, 2.4.2.8
   PRPP + XAN -> PPi + XMP  (cytosol)

19. IMP:NAD+ oxidoreductase, EC 1.1.1.205
   H2O + NAD + IMP <-> NADH + H+ + XMP  (cytosol)

20. Xanthosine-5'-phosphate:ammonia ligase (AMP-forming), EC 6.3.4.1, 6.3.5.2
   ATP + NH3 + XMP <-> PPi + AMP + H+ + GMP  (cytosol)

21. Xanthosine-5'-phosphate:L-glutamine amido-ligase (AMP-forming), EC 6.3.5.2
   H2O + ATP + L-Glutamine + XMP -> PPi + AMP + L-Glutamate + H+ + GMP  (cytosol)

22. Xanthosine 5'-phosphate phosphohydrolase, EC 3.1.3.5, 3.1.3.5
   H2O + XMP -> Phosphate + H+ + Xanthosine  (cytosol)

23. Xanthosine:orthophosphate ribosyltransferase, EC 2.4.2.1
   Phosphate + H+ + Xanthosine <-> XAN + Ribose 1-phosphate  (cytosol)

24. inosine:orthophosphate ribosyltransferase, EC 2.4.2.1, 2.4.2.15
   Phosphate + H+ + Inosine <-> HYXN + Ribose 1-phosphate  (cytosol)

25. IMP:pyrophosphate phosphoribosyltransferase, EC 2.4.2.8
   PRPP + HYXN -> PPi + IMP  (cytosol)

26. Inosine 5'-monophosphate phosphohydrolase, EC 3.1.3.5, 3.1.3.5
   H2O + IMP -> Phosphate + H+ + Inosine  (cytosol)

27. IMP 1,2-hydrolase (decyclizing), EC 3.5.4.10
   H2O + IMP <-> FAICAR  (cytosol)

28. IMP:L-aspartate ligase (GDP-forming), EC 6.3.4.4
   GTP + L-Aspartate + IMP <-> Phosphate + GDP + 2 H+ + Adenylosuccinate  (cytosol)

29. N6-(1,2-Dicarboxyethyl)AMP AMP-lyase, EC 4.3.2.2
   Adenylosuccinate <-> AMP + Fumarate  (cytosol)

30. 1-(5'-Phosphoribosyl)-5-amino-4-(N-succinocarboxamide)-imidazole, EC 4.3.2.2
   SAICAR <-> Fumarate + AICAR  (cytosol)

31. 10-Formyltetrahydrofolate:5'-phosphoribosyl-5-amino-4-, EC 2.1.2.3
   10-Formyltetrahydrofolate + AICAR -> Tetrahydrofolate + FAICAR  (cytosol)

32. Deoxyinosine:orthophosphate ribosyltransferase, EC 2.4.2.1, 2.4.2.4
   Phosphate + H+ + Deoxyinosine <-> HYXN + deoxyribose-1-phosphate  (cytosol)

33. Adenosine 5'-monophosphate phosphohydrolase, EC 3.1.3.5, 3.1.3.5
   H2O + AMP -> Phosphate + H+ + Adenosine  (cytosol)

34. P1,P4-Bis(5'-adenosyl) tetraphosphate nucleotidohydrolase, EC 3.6.1.17
   H2O + AppppA -> ATP + AMP  (cytosol)

35. P1,P3-Bis(5'-adenosyl) triphosphate adenylohydrolase, EC 3.6.1.29
   H2O + ApppA -> ADP + AMP  (cytosol)

36. Guanosine 5'-triphosphate pyrophosphohydrolase, EC 3.6.1.8, 3.6.1.19
   H2O + GTP -> PPi + GMP  (cytosol)

37. ATP:GTP 3'-pyrophosphotransferase, EC 2.7.6.5
   ATP + GTP -> AMP + Guanosine 5'-triphosphate,3'-diphosphate  (cytosol)

38. Guanosine 3'-diphosphate 5'-triphosphate 5'-phosphohydrolase, EC 3.6.1.11, 3.6.1.40
   H2O + Guanosine 5'-triphosphate,3'-diphosphate -> Phosphate + H+ + Guanosine 3',5'-bis(diphosphate)  (cytosol)

39. Guanosine-3',5'-bis(diphosphate) 3'-pyrophosphohydrolase, EC 3.1.7.2
   H2O + Guanosine 3',5'-bis(diphosphate) -> PPi + GDP  (cytosol)

40. GTP:pyruvate O2-phosphotransferase, EC 2.7.1.40
   GDP + Phosphoenolpyruvate -> Pyruvate + GTP  (cytosol)

41. GTP pyrophosphate-lyase (cyclizing), EC 4.6.1.1, 4.6.1.2
   GTP -> PPi + cGMP  (cytosol)

42. Guanosine 3',5'-cyclic phosphate 5'-nucleotidohydrolase, EC 3.1.4.17, 3.1.4.35
   H2O + cGMP -> GMP  (cytosol)

43. Inosine 5'-triphosphate pyrophosphohydrolase, EC 3.6.1.8, 3.6.1.19
   H2O + ITP -> PPi + IMP  (cytosol)

44. ADPribose ribophosphohydrolase, EC 3.6.1.13
   H2O + ADPribose -> AMP + ribose-5-phosphate  (cytosol)

45. 5-Phosphoribosylamine:pyrophosphate phosphoribosyltransferase, EC 2.4.2.14
   H2O + L-Glutamine + PRPP -> PPi + L-Glutamate + 5-Phosphoribosylamine  (cytosol)

46. 5-Phospho-D-ribosylamine:glycine ligase (ADP-forming), EC 6.3.4.13
   ATP + Glycine + 5-Phosphoribosylamine -> ADP + Phosphate + H+ + GAR  (cytosol)

47. 10-Formyltetrahydrofolate:5'-phosphoribosylglycinamide, EC 2.1.2.2
   10-Formyltetrahydrofolate + GAR -> H+ + Tetrahydrofolate + N-Formyl-GAR  (cytosol)

48. 5'-Phosphoribosylformylglycinamide:L-glutamine amido-ligase, EC 6.3.5.3
   H2O + ATP + L-Glutamine + N-Formyl-GAR -> ADP + Phosphate + L-Glutamate + H+ + 5'-Phosphoribosylformylglycinamidine  (cytosol)

49. 2-(Formamido)-N1-(5-phosphoribosyl)acetamidine cyclo-ligase, EC 6.3.3.1
   ATP + 5'-Phosphoribosylformylglycinamidine <-> ADP + Phosphate + H+ + AIR  (cytosol)

50. P1,P4-Bis(5'-nucleosyl)-tetraphosphate nucleotidohydrolase, EC 3.6.1.17
   H2O + GppppG -> GTP + GMP  (cytosol)

51. P1,P4-Bis(5'-nucleosyl)-tetraphosphate nucleotidohydrolase, EC 3.6.1.17
   H2O + XppppX -> XMP + XTP  (cytosol)

52. XTP pyrophosphohydrolase, EC 3.6.1.19
   H2O + XTP -> PPi + XMP  (cytosol)

53. 2'-Deoxyinosine-5'-triphosphate pyrophosphohydrolase, EC 3.6.1.19
   H2O + dITP -> PPi + dIMP  (cytosol)

54. 2',3'-Cyclic AMP 3'-nucleotidohydrolase, EC 3.1.4.16
   H2O + 2',3'-Cyclic AMP -> 3'-AMP  (cytosol)

55. 3'-Adenosine monophosphate phosphohydrolase, EC 3.1.3.6
   H2O + 3'-AMP -> Phosphate + H+ + Adenosine  (cytosol)

56. 1-(5-Phosphoribosyl)-5-amino-4-carboxyimidazole:L-aspartate ligase, EC 6.3.2.6
   ATP + L-Aspartate + 5'-Phosphoribosyl-4-carboxy-5-aminoimidazole -> ADP + Phosphate + 2 H+ + SAICAR  (cytosol)

57. 2',3'-Cyclic GMP 3'-nucleotidohydrolase, EC 3.1.4.16
   H2O + 2',3'-Cyclic GMP -> Gp  (cytosol)

58. Guanosine 3'-phosphate phosphohydrolase, EC 3.1.3.6
   H2O + Gp -> Phosphate + H+ + Guanosine  (cytosol)

59. 5-carboxyamino-1-(5-phospho-D-ribosyl)imidazole carboxymutase, EC 5.4.99.18
   5'-Phosphoribosyl-4-carboxy-5-aminoimidazole -> H+ + 5-phosphoribosyl-5-carboxyaminoimidazole  (cytosol)

60. Ribonucleotide reductase: GTP, EC 1.17.4.2
   GTP + trdrd -> H2O + dGTP + trdox  (cytosol)

61. 2'-Deoxyguanosine 5'-triphosphate pyrophosphohydrolase, EC 3.6.1.19
   H2O + dGTP -> PPi + dGMP  (cytosol)

62. 2'-Deoxyguanosine 5'-monophosphate phosphohydrolase, EC 3.1.3.5, 3.1.3.5
   H2O + dGMP -> Phosphate + H+ + Deoxyguanosine  (cytosol)

63. dGTP triphosphohydrolase, EC 3.1.5.1
   H+ + Deoxyguanosine + Triphosphate -> H2O + dGTP  (cytosol)

64. ATP:(d)GMP phosphotransferase, EC 2.7.4.12, 2.7.4.8
   ATP + dGMP <-> ADP + dGDP  (cytosol)

65. dATP:pyruvate O2-phosphotransferase, EC 2.7.1.40
   Phosphoenolpyruvate + dGDP -> Pyruvate + dGTP  (cytosol)

66. 3'-Phosphoadenylylsulfate nucleotidohydrolase, EC 3.6.1.9, 3.6.2.2
   H2O + 3-phosphoadenylylsulfate -> Adenosine 3-5-bisphosphate + Sulfate + H+  (cytosol)

67. ATP:sulfate adenylyltransferase, EC 2.7.7.4
   ATP + Sulfate + H+ -> PPi + APS  (cytosol)

68. ATP:adenylylsulfate 3'-phosphotransferase, EC 2.7.1.25
   ATP + APS -> ADP + 3-phosphoadenylylsulfate  (cytosol)

Subsystem: Purine metabolism